CMP phosphorylation in an organism or community that the file does not name
Subsystem of 376_genome (pavan-kumar-s/community_modelling), a genome-scale metabolic model of an organism or community that the file does not name. It holds 14 reactions and 4 genes.

1. ATP:2'-deoxy-5-hydroxymethylcytidine-5'-diphosphate phosphotransferase, EC 2.7.4.6
   ATP + 2'-Deoxy-5-hydroxymethylcytidine-5'-diphosphate <-> ADP + 2'-Deoxy-5-hydroxymethylcytidine-5'-triphosphate  (cytosol)
   Genes: NODE_10_151721_151263

2. ATP:UDP phosphotransferase, EC 2.7.4.6
   ATP + UDP <-> ADP + UTP  (cytosol)
   Genes: NODE_10_151721_151263

3. ATP:GDP phosphotransferase, EC 2.7.4.6
   ATP + GDP <-> ADP + GTP  (cytosol)
   Genes: NODE_10_151721_151263

4. ATP:nucleoside-diphosphate phosphotransferase, EC 2.7.4.6
   ATP + NDP <-> ADP + NTP  (cytosol)
   Genes: NODE_10_151721_151263

5. ATP:CMP phosphotransferase, EC 2.7.4.22, 2.7.4.14, 2.7.4.5
   H+ + ATP + CMP -> ADP + CDP  (cytosol)
   Genes: NODE_1_1636255_1635560 or NODE_1_1691858_1690668 or NODE_12_44938_43625

6. ATP:CDP phosphotransferase, EC 2.7.4.6
   ATP + CDP <-> ADP + CTP  (cytosol)
   Genes: NODE_10_151721_151263

7. ATP:IDP phosphotransferase, EC 2.7.4.6
   ATP + IDP <-> ADP + ITP  (cytosol)
   Genes: NODE_10_151721_151263

8. ATP:dADP phosphotransferase, EC 2.7.4.6
   ATP + dADP <-> ADP + dATP  (cytosol)
   Genes: NODE_10_151721_151263

9. ATP:dCMP phosphotransferase, EC 2.7.4.22, 2.7.4.14, 2.7.4.5
   H+ + ATP + dCMP <-> ADP + dCDP  (cytosol)
   Genes: NODE_1_1636255_1635560 or NODE_1_1691858_1690668 or NODE_12_44938_43625

10. ATP:dCDP phosphotransferase, EC 2.7.4.6
   ATP + dCDP <-> ADP + dCTP  (cytosol)
   Genes: NODE_10_151721_151263

11. ATP:dGDP phosphotransferase, EC 2.7.4.6
   ATP + dGDP <-> ADP + dGTP  (cytosol)
   Genes: NODE_10_151721_151263

12. ATP:dTDP phosphotransferase, EC 2.7.4.6
   ATP + dTDP <-> ADP + TTP  (cytosol)
   Genes: NODE_10_151721_151263

13. ATP:dUDP phosphotransferase, EC 2.7.4.6
   ATP + dUDP <-> ADP + dUTP  (cytosol)
   Genes: NODE_10_151721_151263

14. ATP:dIDP phosphotransferase, EC 2.7.4.6
   ATP + dIDP <-> ADP + dITP  (cytosol)
   Genes: NODE_10_151721_151263

Genes: NODE_10_151721_151263, NODE_1_1636255_1635560, NODE_1_1691858_1690668, NODE_12_44938_43625